Reactions with no subsystem in Corynebacterium glutamicum (strain ATCC 13032 / DSM 20300 / JCM 1318 / LMG 3730 / NCIMB 10025) (part 2 of 5)
Subsystem of Path2Models BMID000000140527, a genome-scale metabolic model of Corynebacterium glutamicum (strain ATCC 13032 / DSM 20300 / JCM 1318 / LMG 3730 / NCIMB 10025). It holds 738 reactions and 440 genes.

156. MNXR24306_i, EC 3.1.26.12
   a polycistronic tRNA precursor <=> a polycistronic tRNA precursor + a tRNA precursor with a 5' extension and a long 3' trailer  (intracellular)
   Genes: MetaCyc_GJDM_2340_MONOMER

157. MNXR61738_i, EC 3.2.2.21
   DNA + an alkylated nucleobase <=> an alkylated DNA + H2O  (intracellular)
   Genes: MetaCyc_GJDM_124_MONOMER

158. MNXR61938_i, EC 6.5.1.2
   DNA + NAD(+) + (deoxynucleotides)(m) <=> AMP + beta-nicotinamide D-ribonucleotide + (deoxynucleotides)(m)  (intracellular)
   Genes: MetaCyc_GJDM_1229_MONOMER

159. Deoxynucleoside triphosphate:DNA deoxynucleotidyltransferase, EC 2.7.7.31, 2.7.7.49, 2.7.7.7
   2'-deoxyribonucleoside triphosphate + DNA <=> diphosphate(3-) + DNA  (intracellular)
   Genes: MetaCyc_GJDM_259_MONOMER or MetaCyc_GJDM_1228_MONOMER or MetaCyc_GJDM_2_MONOMER or MetaCyc_GJDM_254_MONOMER or MetaCyc_GJDM_324_MONOMER or MetaCyc_GJDM_634_MONOMER or MetaCyc_GJDM_1338_MONOMER or MetaCyc_GJDM_2089_MONOMER or MetaCyc_GJDM_2103_MONOMER or MetaCyc_GJDM_2118_MONOMER

160. MNXR36914_i, EC 3.2.2.23
   DNA + 2,6-diamino-5-formamido-4-hydroxypyrimidine <=> a DNA containing ring-opened 7-methylguanine + H2O  (intracellular)
   Genes: MetaCyc_GJDM_843_MONOMER or MetaCyc_GJDM_2047_MONOMER or MetaCyc_GJDM_2981_MONOMER

161. MNXR24114_i, EC 2.7.7.63
   H(+) + an apo glycine-cleavage complex H protein + lipoate + ATP <=> diphosphate(3-) + AMP + a [glycine-cleavage complex H protein] N6-lipoyl-L-lysine  (intracellular)
   Genes: MetaCyc_GJDM_1061_MONOMER

162. MNXR62758_i, EC 2.7.7.63
   AMP + a [glycine-cleavage complex H protein] N6-lipoyl-L-lysine <=> an apo glycine-cleavage complex H protein + lipoyl-AMP(1-)  (intracellular)
   Genes: MetaCyc_GJDM_1061_MONOMER

163. MNXR63595_i, EC 2.7.7.63
   AMP + a [lipoyl-carrier protein] N6-lipoyl-L-lysine <=> lipoyl-AMP(1-) + lipoylprotein  (intracellular)
   Genes: MetaCyc_GJDM_1061_MONOMER

164. MNXR62751_i, EC 3.5.1.-
   H2O + a [lipoyl-carrier protein] N6-lipoyl-L-lysine <=> lipoate + lipoylprotein  (intracellular)

165. MNXR22786_i
   H(+) + ribose-1-arsenate + dihydrolipoate <=> lipoate + aldehydo-D-ribose + arsenite(1-)  (intracellular)
   Genes: MetaCyc_GJDM_1081_MONOMER

166. MNXR5507_i, EC 3.2.2.-
   H2O + cytidine <=> aldehydo-D-ribose + cytosine  (intracellular)

167. MNXR6175_i, EC 3.2.2.3
   H2O + uridine <=> uracil + aldehydo-D-ribose  (intracellular)

168. MNXR62118_i, EC 2.7.1.15
   H(+) + ADP + D-ribose 5-phosphate <=> aldehydo-D-ribose + ATP  (intracellular)
   Genes: MetaCyc_GJDM_1350_MONOMER or MetaCyc_GJDM_2302_MONOMER

169. MNXR24255_i
   beta-D-ribose <=> aldehydo-D-ribose  (intracellular)

170. MNXR20463_i, EC 3.2.2.2
   H2O + inosine <=> aldehydo-D-ribose + hypoxanthine  (intracellular)

171. MNXR24172_i, EC 3.2.2.1
   H2O + guanosine <=> aldehydo-D-ribose + guanine  (intracellular)
   Genes: MetaCyc_GJDM_1348_MONOMER or MetaCyc_GJDM_2783_MONOMER or MetaCyc_GJDM_2815_MONOMER

172. MNXR37246_i, EC 3.2.2.1
   H2O + purine ribonucleoside <=> aldehydo-D-ribose + purine nucleobase  (intracellular)
   Genes: MetaCyc_GJDM_1348_MONOMER or MetaCyc_GJDM_2783_MONOMER or MetaCyc_GJDM_2815_MONOMER

173. MNXR24171_i, EC 3.2.2.1
   H2O + xanthosine <=> aldehydo-D-ribose + 9H-xanthine  (intracellular)
   Genes: MetaCyc_GJDM_1348_MONOMER or MetaCyc_GJDM_2783_MONOMER or MetaCyc_GJDM_2815_MONOMER

174. MNXR20082_i, EC 3.2.2.7
   H2O + adenosine <=> adenine + aldehydo-D-ribose  (intracellular)

175. MNXR24120_i, EC 2.4.99.17
   2 H(+) + an epoxyqueuosine34 in tRNA + adenine + L-methionine zwitterion <=> a 7-aminomethyl-7-deazaguanosine34 in tRNA + S-adenosyl-L-methionine  (intracellular)

176. MNXR63854_i, EC 2.4.2.29
   7-ammoniomethyl-7-deazaguanine + a guanine34 in tRNA <=> a 7-aminomethyl-7-deazaguanosine34 in tRNA + guanine  (intracellular)
   Genes: MetaCyc_GJDM_243_MONOMER

177. MNXR62085_i, EC 2.4.2.29
   H(+) + queuine + a guanine34 in tRNA <=> guanine + queuosine at position 34 of a tRNA  (intracellular)
   Genes: MetaCyc_GJDM_243_MONOMER

178. MNXR49556_i
   an epoxyqueuosine34 in tRNA <=> queuosine at position 34 of a tRNA  (intracellular)

179. MNXR4115_i, EC 2.1.1.130
   H(+) + precorrin-3A(7-) + S-adenosyl-L-homocysteine <=> S-adenosyl-L-methionine + precorrin-2(7-)  (intracellular)
   Genes: MetaCyc_GJDM_1977_MONOMER

180. MNXR63613_i, EC 4.99.1.3
   4 H(+) + cobalt-precorrin-2 <=> precorrin-2(7-) + Co(2+)  (intracellular)

181. MNXR6043_i, EC 2.1.1.107
   S-adenosyl-L-homocysteine + precorrin-2(7-) <=> S-adenosyl-L-methionine + precorrin-1(8-)  (intracellular)
   Genes: MetaCyc_GJDM_1977_MONOMER or MetaCyc_GJDM_432_MONOMER

182. S-adenosyl-L-methionine:uroporphyrinogen-III C-methyltransferase, EC 2.1.1.107
   H(+) + S-adenosyl-L-homocysteine + precorrin-1(8-) <=> S-adenosyl-L-methionine + uroporphyrinogen III(8-)  (intracellular)
   Genes: MetaCyc_GJDM_432_MONOMER

183. MNXR9219_i, EC 2.1.1.196
   2 H(+) + S-adenosyl-L-methionine + cobalt-precorrin-7 <=> CO(2) + S-adenosyl-L-homocysteine + cobalt-precorrin-8x  (intracellular)

184. MNXR37818_i
   cobalt-precorrin-8x <=> cobyrinate  (intracellular)

185. MNXR63614_i, EC 6.3.5.11
   2 H2O + 2 ATP + 2 L-glutamine zwitterion + cobyrinate <=> 3 H(+) + 2 ADP + 2 L-glutamate + 2 phosphate + cob(II)yrinic acid a,c diamide(4-)  (intracellular)

186. MNXR62101_i, EC 1.16.8.1
   3 H(+) + flavin mononucleotide + 2 cob(I)yrinate a,c-diamide <=> FMNH2 + 2 cob(II)yrinic acid a,c diamide(4-)  (intracellular)

187. nitrilotriacetate,FMNH2:oxygen oxidoreductase (glyoxylate-forming), EC 1.14.14.10
   H2O + ammoniodiacetate + flavin mononucleotide + glyoxylate <=> FMNH2 + dioxygen + nitrilotriacetate  (intracellular)
   Genes: MetaCyc_GJDM_710_MONOMER

188. MNXR23444_i, EC 1.14.99.40
   H(+) + NADH(2-) + FMNH2 + dioxygen <=> 5,6-dimethylbenzimidazole + D-erythrose 4-phosphate(2-) + unknown + NAD(+)  (intracellular)

189. MNXR64148_i, EC 1.2.1.-
   H2O + fatty aldehyde + NAD(+) <=> 2 H(+) + NADH(2-) + a straight chain 2,3,4-saturated fatty acid  (intracellular)
   Genes: MetaCyc_GJDM_546_MONOMER or MetaCyc_GJDM_2657_MONOMER

190. MNXR64149_i, EC 6.2.1.-
   diphosphate(3-) + AMP + a straight chain 2,3,4-saturated fatty acyl CoA <=> CoA + ATP + a straight chain 2,3,4-saturated fatty acid  (intracellular)
   Genes: MetaCyc_GJDM_113_MONOMER or MetaCyc_GJDM_1184_MONOMER or MetaCyc_GJDM_2854_MONOMER

191. MNXR22349_i
   NADH(2-) + H2O <=> (6R)-6beta-hydroxy-1,4,5,6-tetrahydronicotinamide adenine dinucleotide  (intracellular)

192. MNXR22348_i
   NADH(2-) + H2O <=> (6S)-6beta-hydroxy-1,4,5,6-tetrahydronicotinamide adenine dinucleotide  (intracellular)

193. MNXR61625_i
   CoA + 2-oxoglutarate + NAD(+) <=> NADH(2-) + CO(2) + succinyl-CoA  (intracellular)
   Genes: MetaCyc_GJDM_2180_MONOMER

194. MNXR63852_i, EC 2.3.1.61
   H(+) + a [2-oxoglutarate dehydrogenase E2 protein] N6-dihydrolipoyl-L-lysine + succinyl-CoA <=> CoA + a [2-oxoglutarate dehydrogenase E2 protein] N6-S-succinyldihydrolipoyl-L-lysine  (intracellular)

195. MNXR19607_i, EC 1.2.4.2
   2 H(+) + a [2-oxoglutarate dehydrogenase E2 protein] N6-lipoyl-L-lysine + 2-oxoglutarate <=> a [2-oxoglutarate dehydrogenase E2 protein] N6-S-succinyldihydrolipoyl-L-lysine + CO(2)  (intracellular)
   Genes: MetaCyc_GJDM_1678_MONOMER or MetaCyc_GJDM_1116_MONOMER

196. MNXR63792_i, EC 2.3.1.41
   H(+) + a butyryl-[acp] + malonyl-CoA <=> CoA + CO(2) + a 3-oxo-hexanoyl-[acp]  (intracellular)
   Genes: MetaCyc_GJDM_831_MONOMER or MetaCyc_GJDM_2474_MONOMER

197. MNXR23864_i, EC 1.1.1.100
   H(+) + NADPH + a 3-oxo-hexanoyl-[acp] <=> an (R)-3-hydroxyhexanoyl-[acp] + NADP(+)  (intracellular)

198. MNXR23865_i, EC 4.2.1.59
   H2O + a trans hex-2-enoyl-[acp] <=> an (R)-3-hydroxyhexanoyl-[acp]  (intracellular)
   Genes: MetaCyc_GJDM_831_MONOMER or MetaCyc_GJDM_2474_MONOMER

199. MNXR64085_i, EC 1.1.1.100
   H(+) + a cis,cis-delta11,29-3-oxo-C48:2-[acp] + NADPH <=> a cis,cis-delta11,29-3-hydroxy C48:2-[acp] + NADP(+)  (intracellular)
   Genes: MetaCyc_GJDM_297_MONOMER or MetaCyc_GJDM_333_MONOMER or MetaCyc_GJDM_712_MONOMER

200. MNXR20965_i, EC 1.1.1.100
   H(+) + a 3-oxo-cis-Δ7-tetradecenoyl-[acp] + NADPH <=> a 3R-hydroxy cis Δ7-tetradecenoyl-[acp] + NADP(+)  (intracellular)
   Genes: MetaCyc_GJDM_297_MONOMER or MetaCyc_GJDM_333_MONOMER or MetaCyc_GJDM_712_MONOMER

201. MNXR20966_i, EC 4.2.1.59
   a 3R-hydroxy cis Δ7-tetradecenoyl-[acp] <=> a trans-Δ3-cis-Δ7-tetradecenoyl-[acp] + H2O  (intracellular)

202. MNXR23892_i, EC 1.1.1.100
   H(+) + a 3-oxo-cis-vaccenoyl-[acp] + NADPH <=> a (R)-3-hydroxy-cis-vaccenoyl-[acp] + NADP(+)  (intracellular)

203. MNXR23893_i, EC 4.2.1.59
   a (R)-3-hydroxy-cis-vaccenoyl-[acp] <=> a cis-vaccen-2-enoyl-[acp] + H2O  (intracellular)

204. Ferredoxin:NADP+ oxidoreductase, EC 1.18.1.2
   H(+) + 2 reduced ferredoxin + NADP(+) <=> 2 oxidized ferredoxin + NADPH  (intracellular)
   Genes: MetaCyc_GJDM_2798_MONOMER or MetaCyc_GJDM_2737_MONOMER

205. MNXR61480_i, EC 1.2.7.3
   CO(2) + 2 reduced ferredoxin + succinyl-CoA <=> CoA + 2 oxidized ferredoxin + 2-oxoglutarate  (intracellular)

206. MNXR62712_i, EC 2.6.1.-
   H(+) + 2-oxoglutarate + an aminated amine donor <=> L-glutamate + a deaminated amine donor  (intracellular)

207. MNXR62219_i, EC 2.6.1.-
   H(+) + an aminated amine donor + deamino α-keto demethylphosphinothricin <=> demethyl-phosphinothricin + a deaminated amine donor  (intracellular)

208. MNXR63001_i
   L-glutamate + N-acetylglutaminylglutamine amide <=> L-glutamine zwitterion + N-acetylglutaminylglutamine  (intracellular)
   Genes: MetaCyc_GJDM_257_MONOMER or MetaCyc_GJDM_778_MONOMER

209. MNXR63000_i
   H(+) + CoA + H2O + N-acetylglutaminylglutamine <=> acetyl-CoA(4-) + 2 L-glutamine zwitterion  (intracellular)

210. MNXR61995_i, EC 2.3.1.16
   CoA + 3-oxo-fatty acyl-CoA(4-) <=> acetyl-CoA(4-) + a 2,3,4-saturated fatty acyl CoA  (intracellular)
   Genes: MetaCyc_GJDM_2368_MONOMER

211. MNXR61857_i, EC 1.3.8.-
   an oxidized electron-transfer flavoprotein + a 2,3,4-saturated fatty acyl CoA <=> a reduced electron-transfer flavoprotein + a trans-2-enoyl-CoA  (intracellular)
   Genes: MetaCyc_GJDM_299_MONOMER or MetaCyc_GJDM_1005_MONOMER or MetaCyc_GJDM_1006_MONOMER

212. MNXR63112_i, EC 1.3.8.7
   an oxidized electron-transfer flavoprotein + decanoyl-CoA <=> a reduced electron-transfer flavoprotein + trans-dec-2-enoyl-CoA  (intracellular)
   Genes: MetaCyc_GJDM_299_MONOMER or MetaCyc_GJDM_1005_MONOMER or MetaCyc_GJDM_1006_MONOMER

213. MNXR62459_i, EC 1.3.8.7
   an oxidized electron-transfer flavoprotein + a medium-chain 2,3,4-saturated fatty acyl CoA <=> a reduced electron-transfer flavoprotein + a medium-chain trans-2,3-dehydroacyl-CoA  (intracellular)
   Genes: MetaCyc_GJDM_299_MONOMER or MetaCyc_GJDM_1005_MONOMER or MetaCyc_GJDM_1006_MONOMER

214. MNXR20180_i, EC 1.3.8.1
   crotonoyl-CoA(4-) + a reduced electron-transfer flavoprotein <=> an oxidized electron-transfer flavoprotein + butanoyl-CoA  (intracellular)

215. MNXR24757_i, EC 1.5.8.3
   H2O + an oxidized electron-transfer flavoprotein + sarcosine <=> a reduced electron-transfer flavoprotein + glycine + formaldehyde  (intracellular)

216. MNXR36760_i, EC 1.3.8.5
   an oxidized electron-transfer flavoprotein + 2-methylbutanoyl-CoA <=> a reduced electron-transfer flavoprotein + 2-methylbut-2-enoyl-CoA  (intracellular)

217. MNXR64201_i, EC 4.2.1.17
   H2O + 2-methylbut-2-enoyl-CoA <=> 2-methyl-3-hydroxybutyryl-CoA  (intracellular)
   Genes: MetaCyc_GJDM_912_MONOMER

218. MNXR61443_i, EC 1.1.1.178
   H(+) + NADH(2-) + 2-methylacetoacetyl-CoA(4-) <=> 2-methyl-3-hydroxybutyryl-CoA + NAD(+)  (intracellular)

219. MNXR26379_i, EC 1.17.1.4
   2 H(+) + NADH(2-) + urate <=> 9H-xanthine + H2O + NAD(+)  (intracellular)

220. MNXR20535_i, EC 1.1.1.67
   H(+) + NADH(2-) + keto-D-fructose <=> D-mannitol + NAD(+)  (intracellular)
   Genes: MetaCyc_GJDM_117_MONOMER

221. Dihydrolipoamide:NAD+ oxidoreductase, EC 1.8.1.4
   H(+) + NADH(2-) + lipoamide <=> (R)-dihydrolipoamide + NAD(+)  (intracellular)
   Genes: MetaCyc_GJDM_373_MONOMER or MetaCyc_GJDM_681_MONOMER

222. MNXR55828_i, EC 2.3.1.12
   (R)-dihydrolipoamide + acetyl-CoA(4-) <=> CoA + S-acetyldihydrolipoamide  (intracellular)
   Genes: MetaCyc_GJDM_2180_MONOMER

223. MNXR61473_i, EC 1.8.1.4
   H(+) + NADH(2-) + a [lipoyl-carrier protein] N6-lipoyl-L-lysine <=> a [lipoyl-carrier protein] N6-dihydrolipoyl-L-lysine + NAD(+)  (intracellular)
   Genes: MetaCyc_GJDM_373_MONOMER or MetaCyc_GJDM_681_MONOMER

224. MNXR23378_i, EC 1.8.1.4
   H(+) + NADH(2-) + a [glycine-cleavage complex H protein] N6-lipoyl-L-lysine <=> a [glycine-cleavage complex H protein] N6-dihydrolipoyl-L-lysine + NAD(+)  (intracellular)

225. MNXR20390_i, EC 2.1.2.10
   a [glycine-cleavage complex H protein] N6-aminomethyldihydrolipoyl-L-lysine + (6S)-5,6,7,8-tetrahydrofolate <=> a [glycine-cleavage complex H protein] N6-dihydrolipoyl-L-lysine + NH4(+) + (6R)-5,10-methylenetetrahydrofolate  (intracellular)

226. R09093
   (6R)-5,10-methylenetetrahydrofolate + H2O <=> formaldehyde + (6S)-5,6,7,8-tetrahydrofolate  (intracellular)

227. methanol:hydrogen-peroxide oxidoreductase, EC 1.11.1.21, 1.11.1.6, 1.11.1.7
   2 H2O + formaldehyde <=> methanol + hydrogen peroxide  (intracellular)
   Genes: CGL_RS01350

228. MNXR21002_i, EC 3.1.1.1
   H(+) + methanol + indole-3-acetate <=> methyl indole-3-acetate + H2O  (intracellular)
   Genes: MetaCyc_GJDM_1120_MONOMER or MetaCyc_GJDM_2279_MONOMER

229. MNXR24752_i, EC 3.1.1.1
   H(+) + methanol + salicylate <=> methyl salicylate + H2O  (intracellular)
   Genes: MetaCyc_GJDM_1120_MONOMER or MetaCyc_GJDM_2279_MONOMER

230. MNXR62209_i, EC 3.1.1.1
   H2O + methyl (-)-jasmonate <=> H(+) + methanol + jasmonate  (intracellular)
   Genes: MetaCyc_GJDM_1120_MONOMER or MetaCyc_GJDM_2279_MONOMER

231. MNXR22082_i, EC 1.14.11.33
   H(+) + CO(2) + a nucleobase within DNA + succinate(2-) + formaldehyde <=> a methylated nucleobase within DNA + 2-oxoglutarate + dioxygen  (intracellular)
   Genes: MetaCyc_GJDM_150_MONOMER

232. MNXR3069_i, EC 1.1.1.42
   D-threo-isocitrate(3-) + NADP(+) <=> CO(2) + 2-oxoglutarate + NADPH  (intracellular)
   Genes: MetaCyc_GJDM_657_MONOMER

233. MNXR24376_i, EC 1.14.11.33
   H(+) + CO(2) + succinate(2-) + formaldehyde + cytosine <=> N3-methylcytosine + 2-oxoglutarate + dioxygen  (intracellular)
   Genes: MetaCyc_GJDM_150_MONOMER

234. MNXR24377_i, EC 1.14.11.33
   CO(2) + adenine + succinate(2-) + acetaldehyde <=> 1-ethyladenine + 2-oxoglutarate + dioxygen  (intracellular)
   Genes: MetaCyc_GJDM_150_MONOMER

235. MNXR24375_i, EC 1.14.11.33
   H(+) + CO(2) + adenine + succinate(2-) + formaldehyde <=> N1-methyladenine + 2-oxoglutarate + dioxygen  (intracellular)
   Genes: MetaCyc_GJDM_150_MONOMER

236. MNXR63143_i, EC 2.6.1.-
   H(+) + 2-oxoglutarate + dTDP-3-amino-4-oxo-2,3,6-trideoxy-α-D-glucose <=> H(+) + dTDP-3,4-dioxo-2,6-dideoxy-D-glucose + L-glutamate  (intracellular)

237. MNXR22437_i
   H(+) + dTDP-3,4-dioxo-2,6-dideoxy-D-glucose <=> dTDP-3,4-dioxo-2,6-dideoxy-D-glucose  (intracellular)

238. pyridoxal 5'-phosphate synthase (glutamine hydrolyzing), EC 4.3.3.6
   H(+) + pyridoxal 5'-phosphate + 3 H2O + L-glutamate + phosphate <=> L-glutamine zwitterion + D-glyceraldehyde 3-phosphate + D-ribose 5-phosphate  (intracellular)
   Genes: MetaCyc_GJDM_777_MONOMER

239. pyridoxal 5'-phosphate synthase (glutamine hydrolyzing), EC 4.3.3.6
   H(+) + pyridoxal 5'-phosphate + 4 H2O + phosphate <=> NH4(+) + D-glyceraldehyde 3-phosphate + D-ribose 5-phosphate  (intracellular)
   Genes: MetaCyc_GJDM_777_MONOMER

240. R07641, EC 6.3.4.16, 6.3.5.5
   2 H(+) + carbamoyl phosphate(2-) + 2 ADP + phosphate <=> NH4(+) + 2 ATP + bicarbonate  (intracellular)
   Genes: MetaCyc_GJDM_1592_MONOMER or MetaCyc_GJDM_1593_MONOMER

241. MNXR6776_i, EC 4.1.1.31
   oxaloacetate + phosphate <=> bicarbonate + phosphoenolpyruvate  (intracellular)
   Genes: MetaCyc_GJDM_1568_MONOMER

242. MNXR20175_i, EC 6.3.4.14
   H(+) + a carboxylated-biotinylated [BCCP dimer] + ADP + phosphate <=> ATP + bicarbonate + a biotinylated [BCCP dimer]  (intracellular)
   Genes: MetaCyc_GJDM_693_MONOMER

243. MNXR62331_i, EC 1.2.1.27
   H(+) + NADH(2-) + bicarbonate + propanoyl-CoA <=> CoA + H2O + NAD(+) + (S)-methylmalonate semialdehyde  (intracellular)

244. RXN-14056
   (R)-methylmalonate-semialdehyde <=> (S)-methylmalonate semialdehyde  (intracellular)

245. MNXR22918_i, EC 1.8.1.4
   H(+) + NADH(2-) + an [apo BCAA dehydrogenase E2 protein] N6-lipoyl-L-lysine <=> an [apo BCAA dehydrogenase E2 protein] N6-dihydrolipoyl-L-lysine + NAD(+)  (intracellular)

246. MNXR37192_i, EC 2.3.1.168
   2-methylbutanoyl-CoA + an [apo BCAA dehydrogenase E2 protein] N6-dihydrolipoyl-L-lysine <=> [lipoamide acyltransferase] N6-S-[2-methylbutanoyl]dihydrolipoyl-L-lysine + CoA  (intracellular)

247. MNXR20554_i, EC 1.2.4.4
   (S)-3-methyl-2-oxovalerate + an [apo BCAA dehydrogenase E2 protein] N6-lipoyl-L-lysine <=> [lipoamide acyltransferase] N6-S-[2-methylbutanoyl]dihydrolipoyl-L-lysine + CO(2)  (intracellular)

248. MNXR63795_i, EC 2.3.1.41
   H(+) + a decanoyl-[acp] + malonyl-CoA <=> CoA + CO(2) + a 3-oxo-dodecanoyl-[acp]  (intracellular)
   Genes: MetaCyc_GJDM_831_MONOMER or MetaCyc_GJDM_2474_MONOMER

249. MNXR37883_i, EC 2.3.1.41
   CO(2) + a 3-oxo-dodecanoyl-[acp] + holo-[acyl-carrier protein] <=> a decanoyl-[acp] + a malonyl-[acp]  (intracellular)

250. MNXR23872_i, EC 1.3.1.39
   H(+) + NADPH + a trans-Δ2-decenoyl-[acp] <=> NADP(+) + a decanoyl-[acp]  (intracellular)
   Genes: MetaCyc_GJDM_831_MONOMER or MetaCyc_GJDM_2474_MONOMER

251. MNXR64031_i, EC 1.1.1.100
   H(+) + a cis,cis-delta13,25-3-oxo-C44:2-[acp] + NADPH <=> a cis,cis-delta13,25-3-hydroxyC44:2-[acp] + NADP(+)  (intracellular)
   Genes: MetaCyc_GJDM_297_MONOMER or MetaCyc_GJDM_333_MONOMER or MetaCyc_GJDM_712_MONOMER

252. MNXR64012_i, EC 1.1.1.100
   H(+) + a cis-delta19-3-oxo-C38:1-[acp] + NADPH <=> a cis-delta19-3-hydroxyC38:1-[acp] + NADP(+)  (intracellular)

253. MNXR64043_i, EC 1.1.1.100
   H(+) + a cis-delta21-3-oxo-C40:1-[acp] + NADPH <=> a cis-delta21-3-hydroxyC40:1-[acp] + NADP(+)  (intracellular)

254. MNXR64021_i, EC 1.1.1.100
   H(+) + a cis-delta11-3-oxo-C30:1-[acp] + NADPH <=> a cis-delta11-3-hydroxyC30:1-[acp] + NADP(+)  (intracellular)

255. MNXR64035_i, EC 1.1.1.100
   H(+) + a cis-delta9-3-oxo-C28:1-[acp] + NADPH <=> a cis-delta9-3-hydroxyC28:1-[acp] + NADP(+)  (intracellular)

256. MNXR64079_i, EC 1.1.1.100
   H(+) + a cis,cis-delta17,29-3-oxo-C48:2-[acp] + NADPH <=> a cis,cis-delta17,29-3-hydroxyC48:2-[acp] + NADP(+)  (intracellular)
   Genes: MetaCyc_GJDM_297_MONOMER or MetaCyc_GJDM_333_MONOMER or MetaCyc_GJDM_712_MONOMER

257. MNXR61881_i, EC 1.1.1.91
   H(+) + an aromatic aldehyde + NADPH <=> phenol + NADP(+)  (intracellular)
   Genes: MetaCyc_GJDM_108_MONOMER

258. aryl-sulfate sulfohydrolase, EC 3.1.6.1
   H(+) + phenol + sulfate <=> aryl sulfate + H2O  (intracellular)
   Genes: MetaCyc_GJDM_2488_MONOMER

259. MNXR63883_i, EC 1.1.1.91
   H(+) + NADPH + 4-nitrobenzaldehyde <=> NADP(+) + 4-nitrobenzyl alcohol  (intracellular)

260. NADPH2:quinone oxidoreductase, EC 1.6.5.5
   a quinone + NADPH <=> NADP(+) + semiquinone  (intracellular)
   Genes: MetaCyc_GJDM_209_MONOMER or MetaCyc_GJDM_2950_MONOMER or MetaCyc_GJDM_1555_MONOMER

261. RXN-14050
   1-pyrroline-3-hydroxy-5-carboxylate + NADP(+) + 2 H2O <=> NADPH + H(+) + 4-hydroxy-L-glutamate: C5H8NO5  (intracellular)
   Genes: MetaCyc_GJDM_107_MONOMER

262. MNXR5632_i, EC 1.1.1.-, 1.1.1.42
   H(+) + oxalatosuccinate(3-) + NADPH <=> D-threo-isocitrate(3-) + NADP(+)  (intracellular)
   Genes: MetaCyc_GJDM_657_MONOMER

263. MNXR444_i, EC 4.2.1.3
   H2O + cis-aconitate(3-) <=> D-threo-isocitrate(3-)  (intracellular)
   Genes: MetaCyc_GJDM_1527_MONOMER

264. RXN-14047
   citrate <=> D-threo-isocitrate(3-)  (intracellular)
   Genes: MetaCyc_GJDM_1527_MONOMER

265. MNXR3074_i, EC 4.1.3.1
   D-threo-isocitrate(3-) <=> succinate(2-) + glyoxylate  (intracellular)
   Genes: MetaCyc_GJDM_105_MONOMER or MetaCyc_GJDM_2307_MONOMER

266. MNXR22522_i
   2 H2O + acetyl-CoA(4-) <=> 5 H(+) + CoA + glyoxylate  (intracellular)

267. MNXR62931_i, EC 1.4.3.19
   H(+) + 2-iminoacetate + H2O <=> NH4(+) + glyoxylate  (intracellular)

268. sarcosine:oxygen oxidoreductase (deaminating), EC 1.4.3.19
   H2O + sarcosine + dioxygen <=> hydrogen peroxide + methylammonium + glyoxylate  (intracellular)
   Genes: MetaCyc_GJDM_2016_MONOMER

269. N-ethylglycine:oxygen oxidoreductase (deaminating), EC 1.4.3.19
   H2O + N-ethylglycine zwitterion + dioxygen <=> hydrogen peroxide + glyoxylate + ethylamine  (intracellular)
   Genes: MetaCyc_GJDM_2016_MONOMER

270. MNXR24226_i
   H(+) + NH4(+) <=> NH4(+)  (intracellular)

271. MNXR21402_i
   N-acetylmuramoyl-L-alanyl-D-isoglutaminyl-N-(β-D-asparatyl)-L-lysyl-D-alanine-diphosphoundecaprenyl-N-acetylglucosamine + NH4(+) <=> N-acetylmuramoyl-L-alanyl-D-isoglutaminyl-N-(β-D-asparaginyl)-L-lysyl-D-alanine-diphosphoundecaprenyl-N-acetylglucosamine + H2O  (intracellular)

272. MNXR62355_i, EC 2.4.1.129
   H(+) + a peptidoglycan dimer (tetrapeptide) + Undecaprenyl diphosphate <=> 2 N-acetylmuramoyl-L-alanyl-D-isoglutaminyl-N-(β-D-asparaginyl)-L-lysyl-D-alanine-diphosphoundecaprenyl-N-acetylglucosamine  (intracellular)

273. MNXR21404_i
   H(+) + N-acetylmuramoyl-L-alanyl-D-glutamyl-L-lysyl-D-alanine-diphosphoundecaprenyl-N-acetylglucosamine + NH4(+) <=> H(+) + N-acetylmuramoyl-L-alanyl-D-isoglutaminyl-L-lysyl-D-alanyl-diphosphoundecaprenyl-N-acetylglucosamine + H2O  (intracellular)

274. MNXR21403_i, EC 6.3.1.12
   H(+) + N-acetylmuramoyl-L-alanyl-D-isoglutaminyl-N-(β-D-asparatyl)-L-lysyl-D-alanine-diphosphoundecaprenyl-N-acetylglucosamine + ADP + phosphate <=> N-acetylmuramoyl-L-alanyl-D-isoglutaminyl-L-lysyl-D-alanyl-diphosphoundecaprenyl-N-acetylglucosamine + ATP + D-aspartate(1-)  (intracellular)

275. MNXR37222_i, EC 2.5.1.61
   4 H(+) + H2O + 4 porphobilinogen(1-) <=> 4 H(+) + 4 NH4(+) + hydroxymethylbilane  (intracellular)
   Genes: MetaCyc_GJDM_421_MONOMER

276. MNXR21397_i, EC 6.3.1.-
   H(+) + diphosphate(3-) + N-acetylmuramoyl-L-alanyl-D-isoglutaminyl-N-(β-D-asparaginyl)-L-lysyl-D-alanyl-D-alanine-diphosphoundecaprenyl-N-acetylglucosamine + AMP <=> N-acetylmuramoyl-L-alanyl-D-isoglutaminyl-N-(β-D-asparatyl)-L-lysyl-D-alanyl-D-alanine-diphosphoundecaprenyl-N-acetylglucosamine + NH4(+) + ATP  (intracellular)
   Genes: MetaCyc_GJDM_2170_MONOMER

277. ammonia monooxygenase, EC 1.14.99.39
   H2O + hydroxylamine + an oxidized electron acceptor <=> NH4(+) + AH2 + dioxygen  (intracellular)
   Genes: MetaCyc_GJDM_144_MONOMER

278. succinate:acceptor oxidoreductase, EC 1.3.99.1
   AH2 + fumarate(2-) <=> succinate(2-) + an oxidized electron acceptor  (intracellular)
   Genes: CGL_RS01900 or CGL_RS01905 or CGL_RS01910 or MetaCyc_GJDM_2604_MONOMER or MetaCyc_GJDM_379_MONOMER

279. MNXR63289_i
   H(+) + 2-acetyllactate + an oxidized electron acceptor <=> CO(2) + butane-2,3-dione + AH2  (intracellular)

280. NADH:acceptor oxidoreductase, EC 1.6.99.3, 1.6.99.5
   H(+) + NADH(2-) + an oxidized electron acceptor <=> AH2 + NAD(+)  (intracellular)
   Genes: MetaCyc_GJDM_346_MONOMER or MetaCyc_GJDM_1452_MONOMER

281. MNXR62055_i, EC 1.14.-.-
   H2O + 3-demethylubiquinol-8 + an oxidized electron acceptor <=> 5-methoxy-2-methyl-3-octaprenylhydroquinone + AH2 + dioxygen  (intracellular)

282. MNXR36762_i, EC 2.1.1.201
   H(+) + 5-methoxy-2-methyl-3-octaprenylhydroquinone + S-adenosyl-L-homocysteine <=> S-adenosyl-L-methionine + 6-methoxy-2-octaprenylhydroquinone  (intracellular)
   Genes: MetaCyc_GJDM_472_MONOMER

283. MNXR36761_i, EC 1.14.13.-
   H2O + NADP(+) + 6-methoxy-2-octaprenylhydroquinone <=> H(+) + 2-methoxy-6-(all-trans-octaprenyl)phenol + dioxygen + NADPH  (intracellular)

284. MNXR62153_i, EC 1.14.14.-
   H(+) + H2O + Cl(-) + FAD + 2,5-dichloro-p-quinone <=> H(+) + FADH2 + dioxygen + 2,4,5-trichlorophenol  (intracellular)

285. MNXR62154_i, EC 1.14.14.-
   3 H(+) + 5-chlorohydroxyquinone + H2O + Cl(-) + FAD <=> 2,5-dichloro-p-quinol + FADH2 + dioxygen  (intracellular)

286. MNXR62583_i, EC 1.3.8.-
   H(+) + FADH2 + 2,5-dichloro-p-quinone <=> H(+) + 2,5-dichloro-p-quinol + FAD  (intracellular)

287. MNXR26753_i, EC 1.10.3.9
   2 plastoquinol-9 + dioxygen <=> 2 plastoquinone-9 + 2 H2O + 4 hnu  (intracellular)

288. MNXR22015_i, EC 1.3.5.5
   plastoquinol-9 + 9,9',15-tri-cis-zeta-carotene <=> plastoquinone-9 + 15,9'-di-cis-phytofluene  (intracellular)
   Genes: MetaCyc_GJDM_620_MONOMER

289. MNXR22014_i, EC 1.3.5.5
   plastoquinol-9 + 15,9'-di-cis-phytofluene <=> plastoquinone-9 + 15-cis-phytoene  (intracellular)
   Genes: MetaCyc_GJDM_620_MONOMER

290. MNXR21412_i, EC 1.3.5.5
   2 plastoquinol-9 + 9,9',15-tri-cis-zeta-carotene <=> 2 plastoquinone-9 + 15-cis-phytoene  (intracellular)
   Genes: MetaCyc_GJDM_620_MONOMER

291. Plastoquinol:oxidized-plastocyanin oxidoreductase, EC 1.10.9.1, 1.10.99.1
   2 H(+) + plastoquinol-9 + 2 an oxidized plastocyanin <=> 4 H(+) + plastoquinone-9 + 2 a reduced plastocyanin  (intracellular)

292. plastocyanin:ferredoxin oxidoreductase (light-dependent), EC 1.97.1.12
   reduced ferredoxin + an oxidized plastocyanin <=> oxidized ferredoxin + hnu + a reduced plastocyanin  (intracellular)

293. MNXR62927_i, EC 2.5.1.32
   2 trans,trans,cis-Geranylgeranyl diphosphate <=> 2 diphosphate(3-) + 15-cis-phytoene  (intracellular)
   Genes: MetaCyc_GJDM_621_MONOMER or MetaCyc_GJDM_2408_MONOMER

294. GTP:GTP guanylyltransferase, EC 2.7.7.65
   2 diphosphate(3-) + c-di-GMP(2-) <=> 2 GTP  (intracellular)
   Genes: MetaCyc_GJDM_1026_MONOMER

295. MNXR20176_i, EC 6.3.4.15
   a biotinylated [BCCP monomer] + diphosphate(3-) + AMP <=> a [biotin-carboxyl-carrier protein monomer] + ATP + biotin  (intracellular)
   Genes: MetaCyc_GJDM_702_MONOMER

296. diphosphate phosphohydrolase, EC 3.6.1.1
   H(+) + 2 phosphate <=> diphosphate(3-) + H2O  (intracellular)
   Genes: MetaCyc_GJDM_2686_MONOMER

297. geranylgeranyl-diphosphate:geranylgeranyl-diphosphate geranylgeranyltransferase, EC 2.5.1.-, 2.5.1.99
   2 Geranylgeranyl diphosphate <=> 2 diphosphate(3-) + all-trans-phytoene  (intracellular)
   Genes: MetaCyc_GJDM_621_MONOMER or MetaCyc_GJDM_2408_MONOMER

298. MNXR20784_i, EC 6.3.4.5
   H(+) + canavaninosuccinate + diphosphate(3-) + AMP <=> O-ureidohomoserine + ATP + L-aspartate(1-)  (intracellular)
   Genes: MetaCyc_GJDM_1385_MONOMER

299. MNXR36924_i, EC 3.4.13.21
   an L-amino acid + L-aspartate(1-) <=> a dipetide with aspartate at N-terminal + H2O  (intracellular)
   Genes: MetaCyc_GJDM_466_MONOMER

300. MNXR55347_i, EC 6.2.1.3
   diphosphate(3-) + AMP + α-linolenoyl-CoA <=> CoA + ATP + alpha-linolenate  (intracellular)
   Genes: MetaCyc_GJDM_113_MONOMER or MetaCyc_GJDM_1184_MONOMER or MetaCyc_GJDM_2854_MONOMER or MetaCyc_GJDM_295_MONOMER or MetaCyc_GJDM_406_MONOMER or MetaCyc_GJDM_2275_MONOMER

301. MNXR61858_i, EC 6.2.1.3
   diphosphate(3-) + AMP + a 2,3,4-saturated fatty acyl CoA <=> CoA + ATP + a 2,3,4-saturated fatty acid  (intracellular)
   Genes: MetaCyc_GJDM_113_MONOMER or MetaCyc_GJDM_1184_MONOMER or MetaCyc_GJDM_2854_MONOMER or MetaCyc_GJDM_295_MONOMER or MetaCyc_GJDM_406_MONOMER or MetaCyc_GJDM_2275_MONOMER

302. MNXR64197_i, EC 3.1.2.2
   H2O + a 2,3,4-saturated fatty acyl CoA <=> H(+) + CoA + a 2,3,4-saturated fatty acid  (intracellular)

303. MNXR64144_i, EC 1.2.1.-
   H2O + fatty aldehyde + NAD(+) <=> 2 H(+) + NADH(2-) + a 2,3,4-saturated fatty acid  (intracellular)
   Genes: MetaCyc_GJDM_2777_MONOMER

304. MNXR24110_i, EC 1.8.1.4
   H(+) + NADH(2-) + a [pyruvate dehydrogenase E2 protein] N6-lipoyl-L-lysine <=> a [pyruvate dehydrogenase E2 protein] N6-dihydrolipoyl-L-lysine + NAD(+)  (intracellular)
   Genes: MetaCyc_GJDM_2599_MONOMER

305. MNXR24111_i, EC 2.3.1.12
   CoA + a [pyruvate dehydrogenase E2 protein] N6-S-acetyldihydrolipoyl-L-lysine <=> a [pyruvate dehydrogenase E2 protein] N6-dihydrolipoyl-L-lysine + acetyl-CoA(4-)  (intracellular)
   Genes: MetaCyc_GJDM_2599_MONOMER or MetaCyc_GJDM_2180_MONOMER